One subsystem of sve_target_model_sco (kaist-sbml/gem), a genome-scale metabolic model of an organism or community that the file does not name: 84 reactions and 149 genes.

1. 5-dehydro-D-gluconate reductase, EC 1.1.1, 1.1.1.69
   5-Dehydro-D-gluconate + NADPH + H+ <=> NADP+ + D-Gluconate  (cytoplasm)
   Genes: SVEN_RS07105 or SVEN_RS04390 or SVEN_RS00305 or SVEN_RS29170 or SVEN_RS26830 or SVEN_RS29680

2. gluconokinase, EC 2.7.1.12
   D-Gluconate + ATP => ADP + H+ + 6-Phospho-D-gluconate  (cytoplasm)
   Genes: SVEN_RS06250

3. 6-phospho-beta-glucosidase, EC 3.2.1.86
   H2O + Salicin 6-phosphate => D-Glucose 6-phosphate + 2-(Hydroxymethyl)phenol  (cytoplasm)
   Genes: SVEN_RS31665 or SVEN_RS12040

4. phosphoglucomutase, EC 5.4.2.2, 5.4.2.5, 5.4.2.8
   D-Glucose 1-phosphate <=> D-Glucose 6-phosphate  (cytoplasm)
   Genes: SCO7443

5. alpha,alpha-trehalose-phosphate synthase (UDP-forming), EC 2.4.1.15
   D-Glucose 6-phosphate + UDPglucose => UDP + H+ + alpha,alpha'-Trehalose 6-phosphate  (cytoplasm)
   Genes: SVEN_RS20055

6. trehalose-phosphatase, EC 3.1.3.12
   H2O + alpha,alpha'-Trehalose 6-phosphate => Trehalose + Phosphate  (cytoplasm)
   Genes: SVEN_RS20045

7. maltose trehalose isomerase, EC 5.4.99.16
   Trehalose <=> Maltose  (cytoplasm)
   Genes: SVEN_RS36425 or SVEN_RS09290 or SVEN_RS25285

8. Amylomaltase (maltotriose), EC 2.4.1.25
   Maltose + Maltotriose => D-Glucose + Maltotetraose  (cytoplasm)
   Genes: SVEN_RS11995

9. xylose isomerase, EC 5.3.1.5
   D-Glucose <=> D-Fructose  (cytoplasm)
   Genes: SVEN_RS32975

10. Amylomaltase (maltotetraose), EC 2.4.1.25
   Maltotetraose + Maltose => D-Glucose + Maltopentaose  (cytoplasm)
   Genes: SVEN_RS11995

11. Amylomaltase (maltopentaose), EC 2.4.1.25
   Maltose + Maltopentaose => Maltohexaose + D-Glucose  (cytoplasm)
   Genes: SVEN_RS11995

12. Amylomaltase (maltohexaose), EC 2.4.1.25
   Maltohexaose + Maltose => D-Glucose + Maltoheptaose  (cytoplasm)
   Genes: SVEN_RS11995

13. Maltodextrin glucosidase (maltoheptaose), EC 3.2.1.20
   Maltoheptaose + H2O => D-Glucose + Maltohexaose  (cytoplasm)
   Genes: SVEN_RS04775 or SVEN_RS32835 or SVEN_RS36425 or SVEN_RS09290 or SVEN_RS25285

14. Maltodextrin glucosidase (maltohexaose), EC 3.2.1.20
   H2O + Maltohexaose => D-Glucose + Maltopentaose  (cytoplasm)
   Genes: SVEN_RS04775 or SVEN_RS32835 or SVEN_RS36425 or SVEN_RS09290 or SVEN_RS25285

15. Maltodextrin glucosidase (maltopentaose), EC 3.2.1.20, 3.2.1.74
   Maltopentaose + H2O => D-Glucose + Maltotetraose  (cytoplasm)
   Genes: SVEN_RS04775 or SVEN_RS32835 or SVEN_RS36425 or SVEN_RS09290 or SVEN_RS25285

16. Maltodextrin glucosidase (maltotetraose)
   H2O + Maltotetraose => Maltotriose + D-Glucose  (cytoplasm)
   Genes: SVEN_RS04775 or SVEN_RS32835 or SVEN_RS36425 or SVEN_RS09290 or SVEN_RS25285

17. Maltodextrin glucosidase (maltotriose), EC 3.2.1.20
   H2O + Maltotriose => Maltose + D-Glucose  (cytoplasm)
   Genes: SVEN_RS04775 or SVEN_RS32835 or SVEN_RS36425 or SVEN_RS09290 or SVEN_RS25285

18. alpha-glucosidase, EC 3.2.1.20
   H2O + Maltose => 2 D-Glucose  (cytoplasm)
   Genes: SVEN_RS04775 or SVEN_RS32835 or SVEN_RS36425 or SVEN_RS09290 or SVEN_RS25285

19. Maltodextrin phosphorylase (maltopentaose), EC 2.4.1.1
   Phosphate + Maltopentaose <=> D-Glucose 1-phosphate + Maltotetraose  (cytoplasm)
   Genes: SVEN_RS25325

20. Maltodextrin phosphorylase (maltohexaose), EC 2.4.1.1
   Maltohexaose + Phosphate <=> Maltopentaose + D-Glucose 1-phosphate  (cytoplasm)
   Genes: SVEN_RS25325

21. Maltodextrin phosphorylase (maltoheptaose), EC 2.4.1.1
   Maltoheptaose + Phosphate <=> Maltohexaose + D-Glucose 1-phosphate  (cytoplasm)
   Genes: SVEN_RS25325

22. UDPglucose--hexose-1-phosphate uridylyltransferase, EC 2.7.7.12
   UDPglucose + alpha-D-Galactose 1-phosphate <=> D-Glucose 1-phosphate + UDPgalactose  (cytoplasm)
   Genes: SVEN_RS14650

23. UDPglucose 4-epimerase, EC 5.1.3.2
   UDPglucose <=> UDPgalactose  (cytoplasm)
   Genes: SVEN_RS11680 or SVEN_RS14645 or SVEN_RS15760

24. alpha-amylase
   1,4-alpha-D-glucan => Maltohexaose  (extracellular)
   Genes: SVEN_RS09275

25. Maltodextrin glucosidase (maltohexaose)
   Maltohexaose + H2O => Maltopentaose + D-Glucose  (extracellular)
   Genes: SVEN_RS34655

26. Maltodextrin glucosidase (maltopentaose)
   Maltopentaose + H2O => D-Glucose + Maltotetraose  (extracellular)
   Genes: SVEN_RS34655

27. Maltodextrin glucosidase (maltotetraose)
   H2O + Maltotetraose => Maltotriose + D-Glucose  (extracellular)
   Genes: SVEN_RS34655

28. Maltodextrin glucosidase (maltotriose), EC 3.2.1.20
   Maltotriose + H2O => D-Glucose + Maltose  (extracellular)
   Genes: SVEN_RS34655

29. N-acetylmuramate 6-phosphate hydrolase, EC 4.2.1.126
   H2O + N-acetylmuramate 6-phosphate => N-Acetyl-D-glucosamine 6-phosphate + D-Lactate  (cytoplasm)
   Genes: SVEN_RS20135

30. N-acetylglucosamine-6-phosphate deacetylase, EC 3.5.1.25
   N-Acetyl-D-glucosamine 6-phosphate + H2O => D-Glucosamine 6-phosphate + Acetate  (cytoplasm)
   Genes: SVEN_RS20025

31. glucosamine-6-phosphate deaminase, EC 3.5.99.6
   H2O + D-Glucosamine 6-phosphate => Ammonium + D-Fructose 6-phosphate  (cytoplasm)
   Genes: SVEN_RS24330

32. mannose-6-phosphate isomerase, EC 5.3.1.8
   D-Mannose 6-phosphate <=> D-Fructose 6-phosphate  (cytoplasm)
   Genes: SVEN_RS13670 or SVEN_RS34135

33. alcohol dehydrogenase (glycerol), EC 1.1.1.21, 1.1.1.72
   NADH + H+ + D-Glyceraldehyde <=> Glycerol + NAD+  (cytoplasm)
   Genes: SVEN_RS22880 or SVEN_RS33560 or SVEN_RS06235 or SVEN_RS24570

34. alcohol dehydrogenase (glycerol, NADP), EC 1.1.1.2, 1.1.1.21, 1.1.1.372
   D-Glyceraldehyde + NADPH + H+ <=> Glycerol + NADP+  (cytoplasm)
   Genes: SVEN_RS22880

35. Glycerol dehydrogenase, EC 1.1.1.6
   Glycerol + NAD+ => H+ + Dihydroxyacetone + NADH  (cytoplasm)
   Genes: SVEN_RS31910

36. dihydroxyacetone kinase, EC 2.7.1.29
   ATP + Dihydroxyacetone => H+ + Dihydroxyacetone phosphate + ADP  (cytoplasm)
   Genes: SVEN_RS01915

37. glycerol-3-phosphate dehydrogenase (NADP), EC 1.1.1.94
   NADP+ + Glycerol 3-phosphate <=> H+ + Dihydroxyacetone phosphate + NADPH  (cytoplasm)
   Genes: SVEN_RS26065

38. Tagatose-bisphosphate aldolase, EC 4.1.2.40
   D-Tagatose 1,6-biphosphate <=> Dihydroxyacetone phosphate + Glyceraldehyde 3-phosphate  (cytoplasm)
   Genes: SCO5848 and SVEN_RS36290

39. glycerol kinase, EC 2.7.1.30
   Glycerol + ATP => H+ + Glycerol 3-phosphate + ADP  (cytoplasm)
   Genes: SVEN_RS01990 or SVEN_RS06125 or SVEN_RS01990 or SVEN_RS06125

40. aldehyde dehydrogenase (formaldehyde, NAD), EC 1.2.1.46
   Formaldehyde + H2O + NAD+ => NADH + 2 H+ + Formate  (cytoplasm)
   Genes: SVEN_RS07180 or SVEN_RS02920

41. formate dehydrogenase, EC 1.2.1.2
   NAD+ + Formate => NADH + CO2  (cytoplasm)
   Genes: SVEN_RS08020 or SVEN_RS35095 or SVEN_RS11130 or SVEN_RS15035 or SVEN_RS02905

42. Formyl-CoA Transferase, EC 2.8.3.16
   Formyl-CoA + Oxalate <=> Formate + Oxalyl-CoA  (cytoplasm)
   Genes: SVEN_RS01605 or SVEN_RS06545 or SVEN_RS08275

43. Oxalyl-CoA decarboxylase, EC 4.1.1.8
   Oxalyl-CoA + H+ => CO2 + Formyl-CoA  (cytoplasm)
   Genes: SVEN_RS25735 or SVEN_RS30170 or SVEN_RS29485 or SVEN_RS33130

44. aldehyde dehydrogenase (phenylacetaldehyde, NAD)
   NAD+ + H2O + Phenylacetaldehyde => NADH + Phenylacetic acid + 2 H+  (cytoplasm)
   Genes: SVEN_RS26395 or SVEN_RS10005 or SVEN_RS35375 or SVEN_RS05885 or SVEN_RS06470 or SVEN_RS12415 or SVEN_RS22155 or SVEN_RS01540 or SVEN_RS22740 or SVEN_RS00585 or SVEN_RS27650 or SVEN_RS26525 or SVEN_RS00940 or SVEN_RS16190 or SVEN_RS02380 or SVEN_RS33565 or SVEN_RS15285 or SVEN_RS26455

45. phenylacetate-CoA ligase, EC 6.2.1.30
   Phenylacetic acid + CoA + ATP => Phenylacetyl-CoA + AMP + Diphosphate  (cytoplasm)
   Genes: SVEN_RS01390

46. ring 1,2-phenylacetyl-CoA epoxidase (NADPH)
   NADPH + Phenylacetyl-CoA + H+ + O2 => Ring 1,2-epoxyphenylacetyl-CoA + H2O + NADP+  (cytoplasm)
   Genes: SVEN_RS17855 and SVEN_RS17860 and SVEN_RS17865 and SVEN_RS17870 and SVEN_RS17875

47. ring 1,2-epoxyphenylacetyl-CoA isomerase (oxepin-CoA forming)
   Ring 1,2-epoxyphenylacetyl-CoA <=> 2-oxepin-2(3H)-ylideneacetyl-CoA  (cytoplasm)
   Genes: SVEN_RS21045 or SVEN_RS25380 or SVEN_RS23785

48. allantoate amidohydrolase, EC 3.5.3.9
   2 H2O + Allantoate + 2 H+ => (-)-Ureidoglycolate + 2 Ammonium + CO2  (cytoplasm)
   Genes: SVEN_RS13935

49. b-glucosidase (cellobiose)
   Cellobiose + H2O => 2 D-Glucose  (cytoplasm)
   Genes: SVEN_RS10870 or SVEN_RS33350 or SVEN_RS32650 or SVEN_RS03040 or SVEN_RS34785 or SVEN_RS35500 or SVEN_RS32650 or SVEN_RS03040 or SVEN_RS34785 or SVEN_RS35500 or SVEN_RS10870 or SVEN_RS33350 or SVEN_RS10870 or SVEN_RS33350 or SVEN_RS36385

50. diacetylchitobiose hydrolase
   H2O + N,N'-diacetylchitobiose => 2 N-Acetyl-D-glucosamine  (cytoplasm)
   Genes: SVEN_RS12540 or SVEN_RS24325 or SVEN_RS12670 or SVEN_RS36455 or SVEN_RS13360

51. 2-dehydro-3-deoxygluconokinase, EC 2.7.1.178, 2.7.1.45
   2-Dehydro-3-deoxy-D-gluconate + ATP => H+ + ADP + 2-Dehydro-3-deoxy-D-gluconate 6-phosphate  (cytoplasm)
   Genes: SVEN_RS23175 or SVEN_RS23175

52. Deoxyribokinase, EC 2.7.1.15
   Deoxyribose + ATP => H+ + ADP + 2-Deoxy-D-ribose 5-phosphate  (cytoplasm)
   Genes: SVEN_RS08270

53. deoxyribose-phosphate aldolase, EC 4.1.2.4
   2-Deoxy-D-ribose 5-phosphate => Acetaldehyde + Glyceraldehyde 3-phosphate  (cytoplasm)
   Genes: SVEN_RS22745

54. aldehyde dehydrogenase (acetaldehyde, NAD), EC 1.2.1.3, 1.2.1.5
   H2O + NAD+ + Acetaldehyde => Acetate + NADH + 2 H+  (cytoplasm)
   Genes: SVEN_RS26395 or SVEN_RS10005 or SVEN_RS05885 or SVEN_RS06470 or SVEN_RS12415 or SVEN_RS22155 or SVEN_RS01540 or SVEN_RS22740 or SVEN_RS00585 or SVEN_RS27650 or SVEN_RS26525 or SVEN_RS00940 or SVEN_RS16190 or SVEN_RS02380 or SVEN_RS33565 or SVEN_RS15285 or SVEN_RS26455 or SVEN_RS26395 or SVEN_RS10005 or SVEN_RS35375 or SVEN_RS05885 or SVEN_RS25780 or SVEN_RS06470 or SVEN_RS12415 or SVEN_RS22155 or SVEN_RS01540 or SVEN_RS22740 or SVEN_RS00585 or SVEN_RS27650 or SVEN_RS26525 or SVEN_RS00940 or SVEN_RS16190 or SVEN_RS02380 or SVEN_RS33565 or SVEN_RS15285 or SVEN_RS26455 or SVEN_RS26395 or SVEN_RS10005 or SVEN_RS35375 or SVEN_RS05885 or SVEN_RS06470 or SVEN_RS12415 or SVEN_RS22155 or SVEN_RS01540 or SVEN_RS22740 or SVEN_RS00585 or SVEN_RS27650 or SVEN_RS26525 or SVEN_RS00940 or SVEN_RS16190 or SVEN_RS02380 or SVEN_RS33565 or SVEN_RS15285 or SVEN_RS26455

55. D(-)-tartrate dehydratase, EC 4.2.1.81
   D-tartrate => H2O + Oxaloacetate  (cytoplasm)
   Genes: SVEN_RS23400

56. fructose-1-phosphate kinase, EC 2.7.1.56
   ATP + D-Fructose 1-phosphate => H+ + D-Fructose 1,6-bisphosphate + ADP  (cytoplasm)
   Genes: SVEN_RS20020 or SVEN_RS15100

57. galactonate dehydratase, EC 4.2.1.140, 4.2.1.6
   D-Galactonate => H2O + 2-Dehydro-3-deoxy-D-galactonate  (cytoplasm)
   Genes: SVEN_RS32890

58. glucarate dehydratase, EC 4.2.1.40
   D-Glucarate => H2O + 5-Dehydro-4-deoxy-D-glucarate  (cytoplasm)
   Genes: SVEN_RS06315 or SVEN_RS00330

59. 5-dehydro-4-deoxyglucarate dehydratase
   5-Dehydro-4-deoxy-D-glucarate + H+ => H2O + 2,5-Dioxopentanoate + CO2  (cytoplasm)
   Genes: SVEN_RS07505 or SVEN_RS00335

60. D-Glyceraldehyde dehydrogenase, EC 1.2.1.3
   NAD+ + H2O + D-Glyceraldehyde <=> (R)-Glycerate + NADH + 2 H+  (cytoplasm)
   Genes: SVEN_RS26395 or SVEN_RS10005 or SVEN_RS05885 or SVEN_RS06470 or SVEN_RS12415 or SVEN_RS22155 or SVEN_RS01540 or SVEN_RS22740 or SVEN_RS00585 or SVEN_RS27650 or SVEN_RS26525 or SVEN_RS00940 or SVEN_RS16190 or SVEN_RS02380 or SVEN_RS33565 or SVEN_RS15285 or SVEN_RS26455 or SVEN_RS26395 or SVEN_RS10005 or SVEN_RS35375 or SVEN_RS05885 or SVEN_RS25780 or SVEN_RS06470 or SVEN_RS12415 or SVEN_RS22155 or SVEN_RS01540 or SVEN_RS22740 or SVEN_RS00585 or SVEN_RS27650 or SVEN_RS26525 or SVEN_RS00940 or SVEN_RS16190 or SVEN_RS02380 or SVEN_RS33565 or SVEN_RS15285 or SVEN_RS26455 or SVEN_RS26395 or SVEN_RS10005 or SVEN_RS35375 or SVEN_RS05885 or SVEN_RS06470 or SVEN_RS12415 or SVEN_RS22155 or SVEN_RS01540 or SVEN_RS22740 or SVEN_RS00585 or SVEN_RS27650 or SVEN_RS26525 or SVEN_RS00940 or SVEN_RS16190 or SVEN_RS02380 or SVEN_RS33565 or SVEN_RS15285 or SVEN_RS26455

61. tartronate semialdehyde reductase, EC 1.1.1, 1.1.1.60
   H+ + NADH + 2-Hydroxy-3-oxopropanoate <=> NAD+ + (R)-Glycerate  (cytoplasm)
   Genes: SVEN_RS27665 or SVEN_RS30195

62. Glycolate oxidase, EC 1.1.3.15
   O2 + Glycolate => Hydrogen peroxide + Glyoxylate  (cytoplasm)
   Genes: SVEN_RS13215

63. Glycolate oxidase
   Glycolate + Menaquinone 9 => Menaquinol 9 + Glyoxylate  (cytoplasm)
   Genes: SVEN_RS13215

64. hydroxypyruvate isomerase, EC 5.3.1.22
   Hydroxypyruvate <=> 2-Hydroxy-3-oxopropanoate  (cytoplasm)
   Genes: SVEN_RS30200

65. b-galactosidase, EC 3.2.1.108, 3.2.1.23
   H2O + Lactose => D-Glucose + D-Galactose  (cytoplasm)
   Genes: SCO0766 or SCO3479 or SVEN_RS32870 or SVEN_RS32910 or SCO6457 or SVEN_RS32870 or SVEN_RS32910

66. galactokinase, EC 2.7.1.6
   ATP + D-Galactose <=> alpha-D-Galactose 1-phosphate + H+ + ADP  (cytoplasm)
   Genes: SVEN_RS14640

67. lactaldehyde dehydrogenase, EC 1.2.1.22
   H2O + NAD+ + L-Lactaldehyde => L-Lactate + NADH + 2 H+  (cytoplasm)
   Genes: SVEN_RS26395 or SVEN_RS10005 or SVEN_RS35375 or SVEN_RS05885 or SVEN_RS06470 or SVEN_RS12415 or SVEN_RS22155 or SVEN_RS01540 or SVEN_RS22740 or SVEN_RS00585 or SVEN_RS27650 or SVEN_RS26525 or SVEN_RS00940 or SVEN_RS16190 or SVEN_RS02380 or SVEN_RS33565 or SVEN_RS15285 or SVEN_RS26455

68. Lyxose isomerase, EC 5.3.1.-
   L-Lyxose => L-Xylulose  (cytoplasm)
   Genes: SVEN_RS32960

69. Maltodextrin glucosidase (maltoheptaose)
   H2O + Maltoheptaose => D-Glucose + Maltohexaose  (extracellular)
   Genes: SVEN_RS34655

70. 3-oxo-5,6-dehydrosuberyl-CoA thiolase, EC 2.3.1.223
   CoA + 3-oxo-5,6-dehydrosuberyl-CoA => Acetyl-CoA + 2,3-dehydroadipyl-CoA  (cytoplasm)
   Genes: (SVEN_RS21045 and SVEN_RS25380 and SVEN_RS23785 and SVEN_RS04315 and SVEN_RS28910 and SVEN_RS08175 and SVEN_RS25060 and SVEN_RS34080 and SVEN_RS13995 and SVEN_RS31770 and SVEN_RS10045) or SVEN_RS04315 or SVEN_RS28910 or SVEN_RS08175 or SVEN_RS25060 or SVEN_RS34080 or SVEN_RS13995 or SVEN_RS31770 or SVEN_RS10045 or SVEN_RS04315 or SVEN_RS28910 or SVEN_RS08175 or SVEN_RS25060 or SVEN_RS34080 or SVEN_RS13995 or SVEN_RS31770 or SVEN_RS10045

71. 2,3-dehydroadipyl-CoA hydratase, EC 4.2.1.17
   H2O + 2,3-dehydroadipyl-CoA <=> (3S)-3-Hydroxyadipyl-CoA  (cytoplasm)
   Genes: SVEN_RS05795 or SVEN_RS24990 or SVEN_RS17830 or SVEN_RS31270 or SVEN_RS28905 or SVEN_RS31775

72. 3-hydroxyadipyl-CoA dehydrogenase (NAD+), EC 1.1.1.157, 1.1.1.35
   NAD+ + (3S)-3-Hydroxyadipyl-CoA <=> H+ + 3-Oxoadipyl-CoA + NADH  (cytoplasm)
   Genes: SVEN_RS05795 or SVEN_RS24990 or SVEN_RS17830 or SVEN_RS31270 or SVEN_RS27625 or SVEN_RS31775 or SVEN_RS05795 or SVEN_RS24990 or SVEN_RS17830 or SVEN_RS31270 or SVEN_RS27625 or SVEN_RS28905 or SVEN_RS31775

73. 3-oxoadipyl-CoA thiolase, EC 2.3.1.16, 2.3.1.174
   CoA + 3-Oxoadipyl-CoA => Succinyl-CoA + Acetyl-CoA  (cytoplasm)
   Genes: SVEN_RS04315 or SVEN_RS28910 or SVEN_RS08175 or SVEN_RS25060 or SVEN_RS34080 or SVEN_RS13995 or SVEN_RS31770 or SVEN_RS10045 or SVEN_RS04315 or SVEN_RS28910 or SVEN_RS08175 or SVEN_RS25060 or SVEN_RS34080 or SVEN_RS13995 or SVEN_RS31770 or SVEN_RS10045

74. Phosphofructokinase, EC 2.7.1.11, 2.7.1.144, 2.7.1.56
   D-Tagatose 6-phosphate + ATP => H+ + D-Tagatose 1,6-biphosphate + ADP  (cytoplasm)
   Genes: SVEN_RS25195 or SVEN_RS03980 or SVEN_RS25195 or SVEN_RS03980

75. phosphomannomutase, EC 5.4.2.8
   D-Mannose 1-phosphate <=> D-Mannose 6-phosphate  (cytoplasm)
   Genes: SVEN_RS13685 or SVEN_RS13735 or SVEN_RS04715

76. ribokinase, EC 2.7.1.15
   D-Ribose + ATP => H+ + ADP + alpha-D-Ribose 5-phosphate  (cytoplasm)
   Genes: SVEN_RS08270

77. rhamnulokinase, EC 2.7.1.5
   ATP + L-Rhamnulose => ADP + H+ + L-Rhamnulose 1-phosphate  (cytoplasm)
   Genes: SVEN_RS32950

78. sucrose hydrolyzing enzyme, EC 2.4.1.10, 2.4.1.4, 2.4.1.9
   Sucrose + H2O => D-Fructose + D-Glucose  (cytoplasm)
   Genes: SVEN_RS04775 or SVEN_RS32835 or SVEN_RS36425 or SVEN_RS09290 or SVEN_RS25285

79. Taurine dioxygenase, EC 1.14.11.17
   Taurine + O2 + 2-Oxoglutarate => Succinate + Aminoacetaldehyde + CO2 + H+ + Sulfite  (cytoplasm)
   Genes: SVEN_RS33475

80. xylose isomerase, EC 5.3.1.5
   D-Xylose <=> D-Xylulose  (cytoplasm)
   Genes: SVEN_RS32975

81. xylulokinase, EC 2.7.1.17
   D-Xylulose + ATP => H+ + D-Xylulose 5-phosphate + ADP  (cytoplasm)
   Genes: SVEN_RS32980 or SVEN_RS11075

82. acetyl-CoA synthase (propionate), EC 6.2.1.17
   CoA + ATP + Propionate (n-C3:0) => Diphosphate + Propanoyl-CoA + AMP  (cytoplasm)
   Genes: SVEN_RS04770 or SVEN_RS28805 or SVEN_RS33545 or SVEN_RS16485

83. Phosphate acetyltransferase, EC 2.3.1.222, 2.3.1.8
   Phosphate + Propanoyl-CoA => CoA + Propanoyl phosphate  (cytoplasm)
   Genes: SVEN_RS25190

84. Propionate kinase, EC 2.7.2.15
   Propanoyl phosphate + ADP <=> Propionate (n-C3:0) + ATP  (cytoplasm)
   Genes: SVEN_RS25185

Genes: SVEN_RS04315, SVEN_RS28910, SVEN_RS08175, SVEN_RS25060, SVEN_RS34080, SVEN_RS13995, SVEN_RS31770, SVEN_RS10045, SVEN_RS07105, SVEN_RS04390, SVEN_RS00305, SVEN_RS29170, SVEN_RS26830, SVEN_RS29680, SVEN_RS31665, SVEN_RS12040, SVEN_RS09275, SVEN_RS20135, SVEN_RS04770, SVEN_RS28805, SVEN_RS33545, SVEN_RS16485, SVEN_RS20025, SVEN_RS22880, SVEN_RS33560, SVEN_RS06235, SVEN_RS24570, SVEN_RS07180, SVEN_RS02920, SVEN_RS26395, SVEN_RS10005, SVEN_RS35375, SVEN_RS05885, SVEN_RS06470, SVEN_RS12415, SVEN_RS22155, SVEN_RS01540, SVEN_RS22740, SVEN_RS00585, SVEN_RS27650, SVEN_RS26525, SVEN_RS00940, SVEN_RS16190, SVEN_RS02380, SVEN_RS33565, SVEN_RS15285, SVEN_RS26455, SVEN_RS25780, SVEN_RS13935, SVEN_RS11995, SVEN_RS10870, SVEN_RS33350, SVEN_RS32650, SVEN_RS03040, SVEN_RS34785, SVEN_RS35500, SVEN_RS36385, SVEN_RS12540, SVEN_RS24325, SVEN_RS12670, SVEN_RS36455, SVEN_RS13360, SVEN_RS23175, SVEN_RS05795, SVEN_RS24990, SVEN_RS17830, SVEN_RS31270, SVEN_RS28905, SVEN_RS31775, SVEN_RS01915, SVEN_RS07505, SVEN_RS00335, SVEN_RS08270, SVEN_RS22745, SVEN_RS23400, SVEN_RS08020, SVEN_RS35095, SVEN_RS11130, SVEN_RS15035, SVEN_RS02905, SVEN_RS01605, SVEN_RS06545, SVEN_RS08275, SVEN_RS20020, SVEN_RS15100, SVEN_RS26065, SVEN_RS24330, SVEN_RS32890, SVEN_RS14640, SVEN_RS06315, SVEN_RS00330, SVEN_RS31910, SVEN_RS13215, SVEN_RS01990, SVEN_RS06125, SVEN_RS06250, SVEN_RS27625, SVEN_RS30200, SCO0766, SCO3479, SVEN_RS32870, SVEN_RS32910, SCO6457, SVEN_RS32960, SVEN_RS04775, SVEN_RS32835, SVEN_RS36425, SVEN_RS09290, SVEN_RS25285, SVEN_RS13670, SVEN_RS34135, SVEN_RS34655, SVEN_RS25325, SVEN_RS25735, SVEN_RS30170, SVEN_RS29485, SVEN_RS33130, SVEN_RS21045, SVEN_RS25380, SVEN_RS23785, SVEN_RS17855, SVEN_RS17860, SVEN_RS17865, SVEN_RS17870, SVEN_RS17875, SVEN_RS01390, SVEN_RS25195, SVEN_RS03980, SCO7443, SVEN_RS13685, SVEN_RS13735, SVEN_RS04715, SVEN_RS25185, SVEN_RS25190, SVEN_RS32950, SVEN_RS33475, SCO5848, SVEN_RS36290, SVEN_RS20045, SVEN_RS20055, SVEN_RS27665, SVEN_RS30195, SVEN_RS11680, SVEN_RS14645, SVEN_RS15760, SVEN_RS14650, SVEN_RS32975, SVEN_RS32980, SVEN_RS11075

Subsystem: Alternate Carbon Metabolism